Eosinophil lysophospholipase (gene CLC, UniProt Q05315, HMDBP00070, locus 19q13.1); also called CLC, Charcot-Leyden crystal protein, Gal-10, Galectin-10, Lysolecithin acylhydrolase (part 5 of 9)

Organism: Homo sapiens

Associated metabolites
PC(20:4(5Z,8Z,10E,14Z)-OH(12S)/DiMe(11,3)); PC(20:4(5Z,8Z,10E,14Z)-OH(12S)/DiMe(11,5)); PC(20:4(5Z,8Z,10E,14Z)-OH(12S)/DiMe(13,5)); PC(20:4(5Z,8Z,10E,14Z)-OH(12S)/DiMe(9,3)); PC(20:4(5Z,8Z,10E,14Z)-OH(12S)/DiMe(9,5)); PC(20:4(5Z,8Z,10E,14Z)-OH(12S)/P-16:0); PC(20:4(5Z,8Z,10E,14Z)-OH(12S)/P-18:0); PC(20:4(5Z,8Z,10E,14Z)-OH(12S)/P-18:1(11Z)); PC(20:4(5Z,8Z,10E,14Z)-OH(12S)/P-18:1(9Z)); PC(20:4(5Z,8Z,11Z,13E)+=O(15)/14:0); PC(20:4(5Z,8Z,11Z,13E)+=O(15)/14:1(9Z)); PC(20:4(5Z,8Z,11Z,13E)+=O(15)/15:0); PC(20:4(5Z,8Z,11Z,13E)+=O(15)/16:0); PC(20:4(5Z,8Z,11Z,13E)+=O(15)/16:1(9Z)); PC(20:4(5Z,8Z,11Z,13E)+=O(15)/17:0); PC(20:4(5Z,8Z,11Z,13E)+=O(15)/18:0); PC(20:4(5Z,8Z,11Z,13E)+=O(15)/18:1(11Z)); PC(20:4(5Z,8Z,11Z,13E)+=O(15)/18:1(9Z)); PC(20:4(5Z,8Z,11Z,13E)+=O(15)/18:2(9Z,12Z)); PC(20:4(5Z,8Z,11Z,13E)+=O(15)/18:3(6Z,9Z,12Z)); PC(20:4(5Z,8Z,11Z,13E)+=O(15)/18:3(9Z,12Z,15Z)); PC(20:4(5Z,8Z,11Z,13E)+=O(15)/18:4(6Z,9Z,12Z,15Z)); PC(20:4(5Z,8Z,11Z,13E)+=O(15)/20:0); PC(20:4(5Z,8Z,11Z,13E)+=O(15)/20:1(11Z)); PC(20:4(5Z,8Z,11Z,13E)+=O(15)/20:2(11Z,14Z)); PC(20:4(5Z,8Z,11Z,13E)+=O(15)/20:3(5Z,8Z,11Z)); PC(20:4(5Z,8Z,11Z,13E)+=O(15)/20:3(8Z,11Z,14Z)); PC(20:4(5Z,8Z,11Z,13E)+=O(15)/20:4(5Z,8Z,11Z,14Z)); PC(20:4(5Z,8Z,11Z,13E)+=O(15)/20:4(8Z,11Z,14Z,17Z)); PC(20:4(5Z,8Z,11Z,13E)+=O(15)/20:5(5Z,8Z,11Z,14Z,17Z)); PC(20:4(5Z,8Z,11Z,13E)+=O(15)/22:0); PC(20:4(5Z,8Z,11Z,13E)+=O(15)/22:1(13Z)); PC(20:4(5Z,8Z,11Z,13E)+=O(15)/22:2(13Z,16Z)); PC(20:4(5Z,8Z,11Z,13E)+=O(15)/22:4(7Z,10Z,13Z,16Z)); PC(20:4(5Z,8Z,11Z,13E)+=O(15)/22:5(4Z,7Z,10Z,13Z,16Z)); PC(20:4(5Z,8Z,11Z,13E)+=O(15)/22:5(7Z,10Z,13Z,16Z,19Z)); PC(20:4(5Z,8Z,11Z,13E)+=O(15)/22:6(4Z,7Z,10Z,13Z,16Z,19Z)); PC(20:4(5Z,8Z,11Z,13E)+=O(15)/24:0); PC(20:4(5Z,8Z,11Z,13E)+=O(15)/24:1(15Z)); PC(20:4(5Z,8Z,11Z,13E)+=O(15)/2:0); PC(20:4(5Z,8Z,11Z,13E)+=O(15)/DiMe(11,3)); PC(20:4(5Z,8Z,11Z,13E)+=O(15)/DiMe(11,5)); PC(20:4(5Z,8Z,11Z,13E)+=O(15)/DiMe(13,5)); PC(20:4(5Z,8Z,11Z,13E)+=O(15)/DiMe(9,3)); PC(20:4(5Z,8Z,11Z,13E)+=O(15)/DiMe(9,5)); PC(20:4(5Z,8Z,11Z,13E)+=O(15)/P-16:0); PC(20:4(5Z,8Z,11Z,13E)+=O(15)/P-18:0); PC(20:4(5Z,8Z,11Z,13E)+=O(15)/P-18:1(11Z)); PC(20:4(5Z,8Z,11Z,13E)+=O(15)/P-18:1(9Z)); PC(20:4(5Z,8Z,11Z,13E)-OH(15S)/14:0); PC(20:4(5Z,8Z,11Z,13E)-OH(15S)/14:1(9Z)); PC(20:4(5Z,8Z,11Z,13E)-OH(15S)/15:0); PC(20:4(5Z,8Z,11Z,13E)-OH(15S)/16:0); PC(20:4(5Z,8Z,11Z,13E)-OH(15S)/16:1(9Z)); PC(20:4(5Z,8Z,11Z,13E)-OH(15S)/17:0); PC(20:4(5Z,8Z,11Z,13E)-OH(15S)/18:0); PC(20:4(5Z,8Z,11Z,13E)-OH(15S)/18:1(11Z)); PC(20:4(5Z,8Z,11Z,13E)-OH(15S)/18:1(9Z)); PC(20:4(5Z,8Z,11Z,13E)-OH(15S)/18:2(9Z,12Z)); PC(20:4(5Z,8Z,11Z,13E)-OH(15S)/18:3(6Z,9Z,12Z)); PC(20:4(5Z,8Z,11Z,13E)-OH(15S)/18:3(9Z,12Z,15Z)); PC(20:4(5Z,8Z,11Z,13E)-OH(15S)/18:4(6Z,9Z,12Z,15Z)); PC(20:4(5Z,8Z,11Z,13E)-OH(15S)/20:0); PC(20:4(5Z,8Z,11Z,13E)-OH(15S)/20:1(11Z)); PC(20:4(5Z,8Z,11Z,13E)-OH(15S)/20:2(11Z,14Z)); PC(20:4(5Z,8Z,11Z,13E)-OH(15S)/20:3(5Z,8Z,11Z)); PC(20:4(5Z,8Z,11Z,13E)-OH(15S)/20:3(8Z,11Z,14Z)); PC(20:4(5Z,8Z,11Z,13E)-OH(15S)/20:4(5Z,8Z,11Z,14Z)); PC(20:4(5Z,8Z,11Z,13E)-OH(15S)/20:4(8Z,11Z,14Z,17Z)); PC(20:4(5Z,8Z,11Z,13E)-OH(15S)/20:5(5Z,8Z,11Z,14Z,17Z)); PC(20:4(5Z,8Z,11Z,13E)-OH(15S)/22:0); PC(20:4(5Z,8Z,11Z,13E)-OH(15S)/22:1(13Z)); PC(20:4(5Z,8Z,11Z,13E)-OH(15S)/22:2(13Z,16Z)); PC(20:4(5Z,8Z,11Z,13E)-OH(15S)/22:3(10Z,13Z,16Z)); PC(20:4(5Z,8Z,11Z,13E)-OH(15S)/22:4(7Z,10Z,13Z,16Z)); PC(20:4(5Z,8Z,11Z,13E)-OH(15S)/22:5(4Z,7Z,10Z,13Z,16Z)); PC(20:4(5Z,8Z,11Z,13E)-OH(15S)/22:5(7Z,10Z,13Z,16Z,19Z)); PC(20:4(5Z,8Z,11Z,13E)-OH(15S)/22:6(4Z,7Z,10Z,13Z,16Z,19Z)); PC(20:4(5Z,8Z,11Z,13E)-OH(15S)/24:0); PC(20:4(5Z,8Z,11Z,13E)-OH(15S)/24:1(15Z)); PC(20:4(5Z,8Z,11Z,13E)-OH(15S)/2:0); PC(20:4(5Z,8Z,11Z,13E)-OH(15S)/DiMe(11,3)); PC(20:4(5Z,8Z,11Z,13E)-OH(15S)/DiMe(11,5)); PC(20:4(5Z,8Z,11Z,13E)-OH(15S)/DiMe(13,5)); PC(20:4(5Z,8Z,11Z,13E)-OH(15S)/DiMe(9,3)); PC(20:4(5Z,8Z,11Z,13E)-OH(15S)/DiMe(9,5)); PC(20:4(5Z,8Z,11Z,13E)-OH(15S)/P-16:0); PC(20:4(5Z,8Z,11Z,13E)-OH(15S)/P-18:0); PC(20:4(5Z,8Z,11Z,13E)-OH(15S)/P-18:1(11Z)); PC(20:4(5Z,8Z,11Z,13E)-OH(15S)/P-18:1(9Z)); PC(20:4(5Z,8Z,11Z,14Z)-OH(16R)/14:0); PC(20:4(5Z,8Z,11Z,14Z)-OH(16R)/14:1(9Z)); PC(20:4(5Z,8Z,11Z,14Z)-OH(16R)/15:0); PC(20:4(5Z,8Z,11Z,14Z)-OH(16R)/16:0); PC(20:4(5Z,8Z,11Z,14Z)-OH(16R)/16:1(9Z)); PC(20:4(5Z,8Z,11Z,14Z)-OH(16R)/17:0); PC(20:4(5Z,8Z,11Z,14Z)-OH(16R)/18:0); PC(20:4(5Z,8Z,11Z,14Z)-OH(16R)/18:1(11Z)); PC(20:4(5Z,8Z,11Z,14Z)-OH(16R)/18:1(9Z)); PC(20:4(5Z,8Z,11Z,14Z)-OH(16R)/18:2(9Z,12Z)); PC(20:4(5Z,8Z,11Z,14Z)-OH(16R)/18:3(6Z,9Z,12Z)); PC(20:4(5Z,8Z,11Z,14Z)-OH(16R)/18:3(9Z,12Z,15Z)); PC(20:4(5Z,8Z,11Z,14Z)-OH(16R)/18:4(6Z,9Z,12Z,15Z)); PC(20:4(5Z,8Z,11Z,14Z)-OH(16R)/20:0); PC(20:4(5Z,8Z,11Z,14Z)-OH(16R)/20:1(11Z)); PC(20:4(5Z,8Z,11Z,14Z)-OH(16R)/20:2(11Z,14Z)); PC(20:4(5Z,8Z,11Z,14Z)-OH(16R)/20:3(5Z,8Z,11Z)); PC(20:4(5Z,8Z,11Z,14Z)-OH(16R)/20:3(8Z,11Z,14Z)); PC(20:4(5Z,8Z,11Z,14Z)-OH(16R)/20:4(5Z,8Z,11Z,14Z)); PC(20:4(5Z,8Z,11Z,14Z)-OH(16R)/20:4(8Z,11Z,14Z,17Z)); PC(20:4(5Z,8Z,11Z,14Z)-OH(16R)/20:5(5Z,8Z,11Z,14Z,17Z)); PC(20:4(5Z,8Z,11Z,14Z)-OH(16R)/22:0); PC(20:4(5Z,8Z,11Z,14Z)-OH(16R)/22:1(13Z)); PC(20:4(5Z,8Z,11Z,14Z)-OH(16R)/22:2(13Z,16Z)); PC(20:4(5Z,8Z,11Z,14Z)-OH(16R)/22:3(10Z,13Z,16Z)); PC(20:4(5Z,8Z,11Z,14Z)-OH(16R)/22:4(7Z,10Z,13Z,16Z)); PC(20:4(5Z,8Z,11Z,14Z)-OH(16R)/22:5(4Z,7Z,10Z,13Z,16Z)); PC(20:4(5Z,8Z,11Z,14Z)-OH(16R)/22:5(7Z,10Z,13Z,16Z,19Z)); PC(20:4(5Z,8Z,11Z,14Z)-OH(16R)/22:6(4Z,7Z,10Z,13Z,16Z,19Z)); PC(20:4(5Z,8Z,11Z,14Z)-OH(16R)/24:0); PC(20:4(5Z,8Z,11Z,14Z)-OH(16R)/24:1(15Z)); PC(20:4(5Z,8Z,11Z,14Z)-OH(16R)/2:0); PC(20:4(5Z,8Z,11Z,14Z)-OH(16R)/DiMe(11,3)); PC(20:4(5Z,8Z,11Z,14Z)-OH(16R)/DiMe(11,5)); PC(20:4(5Z,8Z,11Z,14Z)-OH(16R)/DiMe(13,5)); PC(20:4(5Z,8Z,11Z,14Z)-OH(16R)/DiMe(9,3)); PC(20:4(5Z,8Z,11Z,14Z)-OH(16R)/DiMe(9,5)); PC(20:4(5Z,8Z,11Z,14Z)-OH(16R)/P-16:0); PC(20:4(5Z,8Z,11Z,14Z)-OH(16R)/P-18:0); PC(20:4(5Z,8Z,11Z,14Z)-OH(16R)/P-18:1(11Z)); PC(20:4(5Z,8Z,11Z,14Z)-OH(16R)/P-18:1(9Z)); PC(20:4(5Z,8Z,11Z,14Z)-OH(17)/14:0); PC(20:4(5Z,8Z,11Z,14Z)-OH(17)/14:1(9Z)); PC(20:4(5Z,8Z,11Z,14Z)-OH(17)/15:0); PC(20:4(5Z,8Z,11Z,14Z)-OH(17)/16:0); PC(20:4(5Z,8Z,11Z,14Z)-OH(17)/16:1(9Z)); PC(20:4(5Z,8Z,11Z,14Z)-OH(17)/17:0); PC(20:4(5Z,8Z,11Z,14Z)-OH(17)/18:0); PC(20:4(5Z,8Z,11Z,14Z)-OH(17)/18:1(11Z)); PC(20:4(5Z,8Z,11Z,14Z)-OH(17)/18:1(9Z)); PC(20:4(5Z,8Z,11Z,14Z)-OH(17)/18:2(9Z,12Z)); PC(20:4(5Z,8Z,11Z,14Z)-OH(17)/18:3(6Z,9Z,12Z)); PC(20:4(5Z,8Z,11Z,14Z)-OH(17)/18:3(9Z,12Z,15Z)); PC(20:4(5Z,8Z,11Z,14Z)-OH(17)/18:4(6Z,9Z,12Z,15Z)); PC(20:4(5Z,8Z,11Z,14Z)-OH(17)/20:0); PC(20:4(5Z,8Z,11Z,14Z)-OH(17)/20:1(11Z)); PC(20:4(5Z,8Z,11Z,14Z)-OH(17)/20:2(11Z,14Z)); PC(20:4(5Z,8Z,11Z,14Z)-OH(17)/20:3(5Z,8Z,11Z)); PC(20:4(5Z,8Z,11Z,14Z)-OH(17)/20:3(8Z,11Z,14Z)); PC(20:4(5Z,8Z,11Z,14Z)-OH(17)/20:4(5Z,8Z,11Z,14Z)); PC(20:4(5Z,8Z,11Z,14Z)-OH(17)/20:4(8Z,11Z,14Z,17Z)); PC(20:4(5Z,8Z,11Z,14Z)-OH(17)/20:5(5Z,8Z,11Z,14Z,17Z)); PC(20:4(5Z,8Z,11Z,14Z)-OH(17)/22:0); PC(20:4(5Z,8Z,11Z,14Z)-OH(17)/22:1(13Z)); PC(20:4(5Z,8Z,11Z,14Z)-OH(17)/22:2(13Z,16Z)); PC(20:4(5Z,8Z,11Z,14Z)-OH(17)/22:3(10Z,13Z,16Z)); PC(20:4(5Z,8Z,11Z,14Z)-OH(17)/22:4(7Z,10Z,13Z,16Z)); PC(20:4(5Z,8Z,11Z,14Z)-OH(17)/22:5(4Z,7Z,10Z,13Z,16Z)); PC(20:4(5Z,8Z,11Z,14Z)-OH(17)/22:5(7Z,10Z,13Z,16Z,19Z)); PC(20:4(5Z,8Z,11Z,14Z)-OH(17)/22:6(4Z,7Z,10Z,13Z,16Z,19Z)); PC(20:4(5Z,8Z,11Z,14Z)-OH(17)/24:0); PC(20:4(5Z,8Z,11Z,14Z)-OH(17)/24:1(15Z)); PC(20:4(5Z,8Z,11Z,14Z)-OH(17)/2:0); PC(20:4(5Z,8Z,11Z,14Z)-OH(17)/DiMe(11,3)); PC(20:4(5Z,8Z,11Z,14Z)-OH(17)/DiMe(11,5)); PC(20:4(5Z,8Z,11Z,14Z)-OH(17)/DiMe(13,5)); PC(20:4(5Z,8Z,11Z,14Z)-OH(17)/DiMe(9,3)); PC(20:4(5Z,8Z,11Z,14Z)-OH(17)/DiMe(9,5)); PC(20:4(5Z,8Z,11Z,14Z)-OH(17)/P-16:0); PC(20:4(5Z,8Z,11Z,14Z)-OH(17)/P-18:0); PC(20:4(5Z,8Z,11Z,14Z)-OH(17)/P-18:1(11Z)); PC(20:4(5Z,8Z,11Z,14Z)-OH(17)/P-18:1(9Z)); PC(20:4(5Z,8Z,11Z,14Z)-OH(18R)/14:0); PC(20:4(5Z,8Z,11Z,14Z)-OH(18R)/14:1(9Z)); PC(20:4(5Z,8Z,11Z,14Z)-OH(18R)/15:0); PC(20:4(5Z,8Z,11Z,14Z)-OH(18R)/16:0); PC(20:4(5Z,8Z,11Z,14Z)-OH(18R)/16:1(9Z)); PC(20:4(5Z,8Z,11Z,14Z)-OH(18R)/17:0); PC(20:4(5Z,8Z,11Z,14Z)-OH(18R)/18:0); PC(20:4(5Z,8Z,11Z,14Z)-OH(18R)/18:1(11Z)); PC(20:4(5Z,8Z,11Z,14Z)-OH(18R)/18:1(9Z)); PC(20:4(5Z,8Z,11Z,14Z)-OH(18R)/18:2(9Z,12Z)); PC(20:4(5Z,8Z,11Z,14Z)-OH(18R)/18:3(6Z,9Z,12Z)); PC(20:4(5Z,8Z,11Z,14Z)-OH(18R)/18:3(9Z,12Z,15Z)); PC(20:4(5Z,8Z,11Z,14Z)-OH(18R)/18:4(6Z,9Z,12Z,15Z)); PC(20:4(5Z,8Z,11Z,14Z)-OH(18R)/20:0); PC(20:4(5Z,8Z,11Z,14Z)-OH(18R)/20:1(11Z)); PC(20:4(5Z,8Z,11Z,14Z)-OH(18R)/20:2(11Z,14Z)); PC(20:4(5Z,8Z,11Z,14Z)-OH(18R)/20:3(5Z,8Z,11Z)); PC(20:4(5Z,8Z,11Z,14Z)-OH(18R)/20:3(8Z,11Z,14Z)); PC(20:4(5Z,8Z,11Z,14Z)-OH(18R)/20:4(5Z,8Z,11Z,14Z)); PC(20:4(5Z,8Z,11Z,14Z)-OH(18R)/20:4(8Z,11Z,14Z,17Z)); PC(20:4(5Z,8Z,11Z,14Z)-OH(18R)/20:5(5Z,8Z,11Z,14Z,17Z)); PC(20:4(5Z,8Z,11Z,14Z)-OH(18R)/22:0); PC(20:4(5Z,8Z,11Z,14Z)-OH(18R)/22:1(13Z)); PC(20:4(5Z,8Z,11Z,14Z)-OH(18R)/22:2(13Z,16Z)); PC(20:4(5Z,8Z,11Z,14Z)-OH(18R)/22:3(10Z,13Z,16Z)); PC(20:4(5Z,8Z,11Z,14Z)-OH(18R)/22:4(7Z,10Z,13Z,16Z)); PC(20:4(5Z,8Z,11Z,14Z)-OH(18R)/22:5(4Z,7Z,10Z,13Z,16Z)); PC(20:4(5Z,8Z,11Z,14Z)-OH(18R)/22:5(7Z,10Z,13Z,16Z,19Z)); PC(20:4(5Z,8Z,11Z,14Z)-OH(18R)/22:6(4Z,7Z,10Z,13Z,16Z,19Z)); PC(20:4(5Z,8Z,11Z,14Z)-OH(18R)/24:0); PC(20:4(5Z,8Z,11Z,14Z)-OH(18R)/24:1(15Z)); PC(20:4(5Z,8Z,11Z,14Z)-OH(18R)/2:0); PC(20:4(5Z,8Z,11Z,14Z)-OH(18R)/DiMe(11,3)); PC(20:4(5Z,8Z,11Z,14Z)-OH(18R)/DiMe(11,5)); PC(20:4(5Z,8Z,11Z,14Z)-OH(18R)/DiMe(13,5)); PC(20:4(5Z,8Z,11Z,14Z)-OH(18R)/DiMe(9,3)); PC(20:4(5Z,8Z,11Z,14Z)-OH(18R)/DiMe(9,5)); PC(20:4(5Z,8Z,11Z,14Z)-OH(18R)/P-16:0); PC(20:4(5Z,8Z,11Z,14Z)-OH(18R)/P-18:0); PC(20:4(5Z,8Z,11Z,14Z)-OH(18R)/P-18:1(11Z)); PC(20:4(5Z,8Z,11Z,14Z)-OH(18R)/P-18:1(9Z)); PC(20:4(5Z,8Z,11Z,14Z)-OH(19S)/14:0); PC(20:4(5Z,8Z,11Z,14Z)-OH(19S)/14:1(9Z)); PC(20:4(5Z,8Z,11Z,14Z)-OH(19S)/15:0); PC(20:4(5Z,8Z,11Z,14Z)-OH(19S)/16:0); PC(20:4(5Z,8Z,11Z,14Z)-OH(19S)/16:1(9Z)); PC(20:4(5Z,8Z,11Z,14Z)-OH(19S)/17:0); PC(20:4(5Z,8Z,11Z,14Z)-OH(19S)/18:0); PC(20:4(5Z,8Z,11Z,14Z)-OH(19S)/18:1(11Z)); PC(20:4(5Z,8Z,11Z,14Z)-OH(19S)/18:1(9Z)); PC(20:4(5Z,8Z,11Z,14Z)-OH(19S)/18:2(9Z,12Z)); PC(20:4(5Z,8Z,11Z,14Z)-OH(19S)/18:3(6Z,9Z,12Z)); PC(20:4(5Z,8Z,11Z,14Z)-OH(19S)/18:3(9Z,12Z,15Z)); PC(20:4(5Z,8Z,11Z,14Z)-OH(19S)/18:4(6Z,9Z,12Z,15Z)); PC(20:4(5Z,8Z,11Z,14Z)-OH(19S)/20:0); PC(20:4(5Z,8Z,11Z,14Z)-OH(19S)/20:1(11Z)); PC(20:4(5Z,8Z,11Z,14Z)-OH(19S)/20:2(11Z,14Z)); PC(20:4(5Z,8Z,11Z,14Z)-OH(19S)/20:3(5Z,8Z,11Z)); PC(20:4(5Z,8Z,11Z,14Z)-OH(19S)/20:3(8Z,11Z,14Z)); PC(20:4(5Z,8Z,11Z,14Z)-OH(19S)/20:4(5Z,8Z,11Z,14Z)); PC(20:4(5Z,8Z,11Z,14Z)-OH(19S)/20:4(8Z,11Z,14Z,17Z)); PC(20:4(5Z,8Z,11Z,14Z)-OH(19S)/20:5(5Z,8Z,11Z,14Z,17Z)); PC(20:4(5Z,8Z,11Z,14Z)-OH(19S)/22:0); PC(20:4(5Z,8Z,11Z,14Z)-OH(19S)/22:1(13Z)); PC(20:4(5Z,8Z,11Z,14Z)-OH(19S)/22:2(13Z,16Z)); PC(20:4(5Z,8Z,11Z,14Z)-OH(19S)/22:3(10Z,13Z,16Z)); PC(20:4(5Z,8Z,11Z,14Z)-OH(19S)/22:4(7Z,10Z,13Z,16Z)); PC(20:4(5Z,8Z,11Z,14Z)-OH(19S)/22:5(4Z,7Z,10Z,13Z,16Z)); PC(20:4(5Z,8Z,11Z,14Z)-OH(19S)/22:5(7Z,10Z,13Z,16Z,19Z)); PC(20:4(5Z,8Z,11Z,14Z)-OH(19S)/22:6(4Z,7Z,10Z,13Z,16Z,19Z)); PC(20:4(5Z,8Z,11Z,14Z)-OH(19S)/24:0); PC(20:4(5Z,8Z,11Z,14Z)-OH(19S)/24:1(15Z)); PC(20:4(5Z,8Z,11Z,14Z)-OH(19S)/2:0); PC(20:4(5Z,8Z,11Z,14Z)-OH(19S)/DiMe(11,3)); PC(20:4(5Z,8Z,11Z,14Z)-OH(19S)/DiMe(11,5)); PC(20:4(5Z,8Z,11Z,14Z)-OH(19S)/DiMe(13,5)); PC(20:4(5Z,8Z,11Z,14Z)-OH(19S)/DiMe(9,3)); PC(20:4(5Z,8Z,11Z,14Z)-OH(19S)/DiMe(9,5)); PC(20:4(5Z,8Z,11Z,14Z)-OH(19S)/P-16:0); PC(20:4(5Z,8Z,11Z,14Z)-OH(19S)/P-18:0); PC(20:4(5Z,8Z,11Z,14Z)-OH(19S)/P-18:1(11Z)); PC(20:4(5Z,8Z,11Z,14Z)-OH(19S)/P-18:1(9Z)); PC(20:4(5Z,8Z,11Z,14Z)-OH(20)/14:0); PC(20:4(5Z,8Z,11Z,14Z)-OH(20)/14:1(9Z)); PC(20:4(5Z,8Z,11Z,14Z)-OH(20)/15:0); PC(20:4(5Z,8Z,11Z,14Z)-OH(20)/16:0); PC(20:4(5Z,8Z,11Z,14Z)-OH(20)/16:1(9Z)); PC(20:4(5Z,8Z,11Z,14Z)-OH(20)/17:0); PC(20:4(5Z,8Z,11Z,14Z)-OH(20)/18:0); PC(20:4(5Z,8Z,11Z,14Z)-OH(20)/18:1(11Z)); PC(20:4(5Z,8Z,11Z,14Z)-OH(20)/18:1(9Z)); PC(20:4(5Z,8Z,11Z,14Z)-OH(20)/18:2(9Z,12Z)); PC(20:4(5Z,8Z,11Z,14Z)-OH(20)/18:3(6Z,9Z,12Z)); PC(20:4(5Z,8Z,11Z,14Z)-OH(20)/18:3(9Z,12Z,15Z)); PC(20:4(5Z,8Z,11Z,14Z)-OH(20)/18:4(6Z,9Z,12Z,15Z)); PC(20:4(5Z,8Z,11Z,14Z)-OH(20)/20:0); PC(20:4(5Z,8Z,11Z,14Z)-OH(20)/20:1(11Z)); PC(20:4(5Z,8Z,11Z,14Z)-OH(20)/20:2(11Z,14Z)); PC(20:4(5Z,8Z,11Z,14Z)-OH(20)/20:3(5Z,8Z,11Z)); PC(20:4(5Z,8Z,11Z,14Z)-OH(20)/20:3(8Z,11Z,14Z)); PC(20:4(5Z,8Z,11Z,14Z)-OH(20)/20:4(5Z,8Z,11Z,14Z)); PC(20:4(5Z,8Z,11Z,14Z)-OH(20)/20:4(8Z,11Z,14Z,17Z)); PC(20:4(5Z,8Z,11Z,14Z)-OH(20)/20:5(5Z,8Z,11Z,14Z,17Z)); PC(20:4(5Z,8Z,11Z,14Z)-OH(20)/22:0); PC(20:4(5Z,8Z,11Z,14Z)-OH(20)/22:1(13Z)); PC(20:4(5Z,8Z,11Z,14Z)-OH(20)/22:2(13Z,16Z)); PC(20:4(5Z,8Z,11Z,14Z)-OH(20)/22:3(10Z,13Z,16Z)); PC(20:4(5Z,8Z,11Z,14Z)-OH(20)/22:4(7Z,10Z,13Z,16Z)); PC(20:4(5Z,8Z,11Z,14Z)-OH(20)/22:5(4Z,7Z,10Z,13Z,16Z)); PC(20:4(5Z,8Z,11Z,14Z)-OH(20)/22:5(7Z,10Z,13Z,16Z,19Z)); PC(20:4(5Z,8Z,11Z,14Z)-OH(20)/22:6(4Z,7Z,10Z,13Z,16Z,19Z)); PC(20:4(5Z,8Z,11Z,14Z)-OH(20)/24:0); PC(20:4(5Z,8Z,11Z,14Z)-OH(20)/24:1(15Z)); PC(20:4(5Z,8Z,11Z,14Z)-OH(20)/2:0); PC(20:4(5Z,8Z,11Z,14Z)-OH(20)/DiMe(11,3)); PC(20:4(5Z,8Z,11Z,14Z)-OH(20)/DiMe(11,5)); PC(20:4(5Z,8Z,11Z,14Z)-OH(20)/DiMe(13,5)); PC(20:4(5Z,8Z,11Z,14Z)-OH(20)/DiMe(9,3)); PC(20:4(5Z,8Z,11Z,14Z)-OH(20)/DiMe(9,5)); PC(20:4(5Z,8Z,11Z,14Z)-OH(20)/P-16:0); PC(20:4(5Z,8Z,11Z,14Z)-OH(20)/P-18:0); PC(20:4(5Z,8Z,11Z,14Z)-OH(20)/P-18:1(11Z)); PC(20:4(5Z,8Z,11Z,14Z)-OH(20)/P-18:1(9Z)); PC(20:4(5Z,8Z,11Z,14Z)/18:1(12Z)-2OH(9,10)); PC(20:4(5Z,8Z,11Z,14Z)/18:1(12Z)-O(9S,10R)); PC(20:4(5Z,8Z,11Z,14Z)/18:1(9Z)-O(12,13)); PC(20:4(5Z,8Z,11Z,14Z)/18:2(10E,12Z)+=O(9)); PC(20:4(5Z,8Z,11Z,14Z)/18:2(9Z,11E)+=O(13)); PC(20:4(5Z,8Z,11Z,14Z)/18:3(10,12,15)-OH(9)); PC(20:4(5Z,8Z,11Z,14Z)/18:3(9,11,15)-OH(13)); PC(20:4(5Z,8Z,11Z,14Z)/20:3(5Z,11Z,14Z)-O(8,9)); PC(20:4(5Z,8Z,11Z,14Z)/20:3(5Z,8Z,11Z)-O(14R,15S)); PC(20:4(5Z,8Z,11Z,14Z)/20:3(5Z,8Z,14Z)-O(11S,12R)); PC(20:4(5Z,8Z,11Z,14Z)/20:3(6,8,11)-OH(5)); PC(20:4(5Z,8Z,11Z,14Z)/20:3(8Z,11Z,14Z)-2OH(5,6)); PC(20:4(5Z,8Z,11Z,14Z)/20:3(8Z,11Z,14Z)-O(5,6)); PC(20:4(5Z,8Z,11Z,14Z)/20:4(5E,8Z,12Z,14Z)-OH(11R)); PC(20:4(5Z,8Z,11Z,14Z)/20:4(5Z,7E,11Z,14Z)-OH(9)); PC(20:4(5Z,8Z,11Z,14Z)/20:4(5Z,8Z,10E,14Z)-OH(12S)); PC(20:4(5Z,8Z,11Z,14Z)/20:4(5Z,8Z,11Z,13E)+=O(15)); PC(20:4(5Z,8Z,11Z,14Z)/20:4(5Z,8Z,11Z,13E)-OH(15S)); PC(20:4(5Z,8Z,11Z,14Z)/20:4(5Z,8Z,11Z,14Z)-OH(16R)); PC(20:4(5Z,8Z,11Z,14Z)/20:4(5Z,8Z,11Z,14Z)-OH(17)); PC(20:4(5Z,8Z,11Z,14Z)/20:4(5Z,8Z,11Z,14Z)-OH(18R)); PC(20:4(5Z,8Z,11Z,14Z)/20:4(5Z,8Z,11Z,14Z)-OH(19S)); PC(20:4(5Z,8Z,11Z,14Z)/20:4(5Z,8Z,11Z,14Z)-OH(20)); PC(20:4(5Z,8Z,11Z,14Z)/20:4(6E,8Z,11Z,13E)-2OH(5S,15S)); PC(20:4(5Z,8Z,11Z,14Z)/20:4(6E,8Z,11Z,14Z)+=O(5)); PC(20:4(5Z,8Z,11Z,14Z)/20:4(6E,8Z,11Z,14Z)-OH(5S)); PC(20:4(5Z,8Z,11Z,14Z)/20:4(6Z,8E,10E,14Z)-2OH(5S,12R)); PC(20:4(5Z,8Z,11Z,14Z)/20:4(7E,9E,11Z,13E)-3OH(5S,6R,15S)); PC(20:4(5Z,8Z,11Z,14Z)/20:4(8Z,11Z,14Z,17Z)-2OH(5S,6R)); PC(20:4(5Z,8Z,11Z,14Z)/20:5(5Z,8Z,10E,14Z,17Z)-OH(12)); PC(20:4(5Z,8Z,11Z,14Z)/20:5(5Z,8Z,11Z,14Z,16E)-OH(18)); PC(20:4(5Z,8Z,11Z,14Z)/20:5(5Z,8Z,11Z,14Z,16E)-OH(18R)); PC(20:4(5Z,8Z,11Z,14Z)/20:5(6E,8Z,11Z,14Z,17Z)-OH(5)); PC(20:4(5Z,8Z,11Z,14Z)/20:5(7Z,9Z,11E,13E,17Z)-3OH(5,6,15)); PC(20:4(5Z,8Z,11Z,14Z)/22:5(4Z,7Z,10Z,13Z,19Z)-O(16,17)); PC(20:4(5Z,8Z,11Z,14Z)/22:6(4Z,7Z,10Z,12E,16Z,19Z)-OH(14)); PC(20:4(5Z,8Z,11Z,14Z)/22:6(4Z,7Z,10Z,13E,15E,19Z)-OH(17)); PC(20:4(5Z,8Z,11Z,14Z)/22:6(4Z,7Z,11E,13Z,15E,19Z)-2OH(10S,17)); PC(20:4(5Z,8Z,11Z,14Z)/22:6(4Z,8Z,10Z,13Z,16Z,19Z)-OH(7)); PC(20:4(5Z,8Z,11Z,14Z)/22:6(5Z,7Z,10Z,13Z,16Z,19Z)-OH(4)); PC(20:4(5Z,8Z,11Z,14Z)/22:6(5Z,8E,10Z,13Z,15E,19Z)-2OH(7S, 17S)); PC(20:4(5Z,8Z,11Z,14Z)/5-iso PGF2VI); PC(20:4(5Z,8Z,11Z,14Z)/6 keto-PGF1alpha); PC(20:4(5Z,8Z,11Z,14Z)/LTE4); PC(20:4(5Z,8Z,11Z,14Z)/PGD1); PC(20:4(5Z,8Z,11Z,14Z)/PGD2); PC(20:4(5Z,8Z,11Z,14Z)/PGE1); PC(20:4(5Z,8Z,11Z,14Z)/PGE2); PC(20:4(5Z,8Z,11Z,14Z)/PGF1alpha); PC(20:4(5Z,8Z,11Z,14Z)/PGF2alpha); PC(20:4(5Z,8Z,11Z,14Z)/PGJ2); PC(20:4(5Z,8Z,11Z,14Z)/TXB2); PC(20:4(6E,8Z,11Z,13E)-2OH(5S,15S)/14:0); PC(20:4(6E,8Z,11Z,13E)-2OH(5S,15S)/14:1(9Z)); PC(20:4(6E,8Z,11Z,13E)-2OH(5S,15S)/15:0); PC(20:4(6E,8Z,11Z,13E)-2OH(5S,15S)/16:0); PC(20:4(6E,8Z,11Z,13E)-2OH(5S,15S)/16:1(9Z)); PC(20:4(6E,8Z,11Z,13E)-2OH(5S,15S)/17:0); PC(20:4(6E,8Z,11Z,13E)-2OH(5S,15S)/18:0); PC(20:4(6E,8Z,11Z,13E)-2OH(5S,15S)/18:1(11Z)); PC(20:4(6E,8Z,11Z,13E)-2OH(5S,15S)/18:1(9Z)); PC(20:4(6E,8Z,11Z,13E)-2OH(5S,15S)/18:2(9Z,12Z)); PC(20:4(6E,8Z,11Z,13E)-2OH(5S,15S)/18:3(6Z,9Z,12Z)); PC(20:4(6E,8Z,11Z,13E)-2OH(5S,15S)/18:3(9Z,12Z,15Z)); PC(20:4(6E,8Z,11Z,13E)-2OH(5S,15S)/18:4(6Z,9Z,12Z,15Z)); PC(20:4(6E,8Z,11Z,13E)-2OH(5S,15S)/20:0); PC(20:4(6E,8Z,11Z,13E)-2OH(5S,15S)/20:1(11Z)); PC(20:4(6E,8Z,11Z,13E)-2OH(5S,15S)/20:2(11Z,14Z)); PC(20:4(6E,8Z,11Z,13E)-2OH(5S,15S)/20:3(5Z,8Z,11Z)); PC(20:4(6E,8Z,11Z,13E)-2OH(5S,15S)/20:3(8Z,11Z,14Z)); PC(20:4(6E,8Z,11Z,13E)-2OH(5S,15S)/20:4(5Z,8Z,11Z,14Z)); PC(20:4(6E,8Z,11Z,13E)-2OH(5S,15S)/20:4(8Z,11Z,14Z,17Z)); PC(20:4(6E,8Z,11Z,13E)-2OH(5S,15S)/20:5(5Z,8Z,11Z,14Z,17Z)); PC(20:4(6E,8Z,11Z,13E)-2OH(5S,15S)/22:0); PC(20:4(6E,8Z,11Z,13E)-2OH(5S,15S)/22:1(13Z)); PC(20:4(6E,8Z,11Z,13E)-2OH(5S,15S)/22:2(13Z,16Z)); PC(20:4(6E,8Z,11Z,13E)-2OH(5S,15S)/22:3(10Z,13Z,16Z)); PC(20:4(6E,8Z,11Z,13E)-2OH(5S,15S)/22:4(7Z,10Z,13Z,16Z)); PC(20:4(6E,8Z,11Z,13E)-2OH(5S,15S)/22:5(4Z,7Z,10Z,13Z,16Z)); PC(20:4(6E,8Z,11Z,13E)-2OH(5S,15S)/22:5(7Z,10Z,13Z,16Z,19Z)); PC(20:4(6E,8Z,11Z,13E)-2OH(5S,15S)/22:6(4Z,7Z,10Z,13Z,16Z,19Z)); PC(20:4(6E,8Z,11Z,13E)-2OH(5S,15S)/24:0); PC(20:4(6E,8Z,11Z,13E)-2OH(5S,15S)/24:1(15Z)); PC(20:4(6E,8Z,11Z,13E)-2OH(5S,15S)/2:0); PC(20:4(6E,8Z,11Z,13E)-2OH(5S,15S)/DiMe(11,3)); PC(20:4(6E,8Z,11Z,13E)-2OH(5S,15S)/DiMe(11,5)); PC(20:4(6E,8Z,11Z,13E)-2OH(5S,15S)/DiMe(13,5)); PC(20:4(6E,8Z,11Z,13E)-2OH(5S,15S)/DiMe(9,3)); PC(20:4(6E,8Z,11Z,13E)-2OH(5S,15S)/DiMe(9,5)); PC(20:4(6E,8Z,11Z,13E)-2OH(5S,15S)/P-16:0); PC(20:4(6E,8Z,11Z,13E)-2OH(5S,15S)/P-18:0); PC(20:4(6E,8Z,11Z,13E)-2OH(5S,15S)/P-18:1(11Z)); PC(20:4(6E,8Z,11Z,13E)-2OH(5S,15S)/P-18:1(9Z)); PC(20:4(6E,8Z,11Z,14Z)+=O(5)/14:0); PC(20:4(6E,8Z,11Z,14Z)+=O(5)/14:1(9Z)); PC(20:4(6E,8Z,11Z,14Z)+=O(5)/15:0); PC(20:4(6E,8Z,11Z,14Z)+=O(5)/16:0); PC(20:4(6E,8Z,11Z,14Z)+=O(5)/16:1(9Z)); PC(20:4(6E,8Z,11Z,14Z)+=O(5)/17:0); PC(20:4(6E,8Z,11Z,14Z)+=O(5)/18:0); PC(20:4(6E,8Z,11Z,14Z)+=O(5)/18:1(11Z)); PC(20:4(6E,8Z,11Z,14Z)+=O(5)/18:1(9Z)); PC(20:4(6E,8Z,11Z,14Z)+=O(5)/18:2(9Z,12Z)); PC(20:4(6E,8Z,11Z,14Z)+=O(5)/18:3(6Z,9Z,12Z)); PC(20:4(6E,8Z,11Z,14Z)+=O(5)/18:3(9Z,12Z,15Z)); PC(20:4(6E,8Z,11Z,14Z)+=O(5)/18:4(6Z,9Z,12Z,15Z)); PC(20:4(6E,8Z,11Z,14Z)+=O(5)/20:0); PC(20:4(6E,8Z,11Z,14Z)+=O(5)/20:1(11Z)); PC(20:4(6E,8Z,11Z,14Z)+=O(5)/20:2(11Z,14Z)); PC(20:4(6E,8Z,11Z,14Z)+=O(5)/20:3(5Z,8Z,11Z)); PC(20:4(6E,8Z,11Z,14Z)+=O(5)/20:3(8Z,11Z,14Z)); PC(20:4(6E,8Z,11Z,14Z)+=O(5)/20:4(5Z,8Z,11Z,14Z)); PC(20:4(6E,8Z,11Z,14Z)+=O(5)/20:4(8Z,11Z,14Z,17Z)); PC(20:4(6E,8Z,11Z,14Z)+=O(5)/20:5(5Z,8Z,11Z,14Z,17Z)); PC(20:4(6E,8Z,11Z,14Z)+=O(5)/22:0); PC(20:4(6E,8Z,11Z,14Z)+=O(5)/22:1(13Z)); PC(20:4(6E,8Z,11Z,14Z)+=O(5)/22:2(13Z,16Z)); PC(20:4(6E,8Z,11Z,14Z)+=O(5)/22:3(10Z,13Z,16Z)); PC(20:4(6E,8Z,11Z,14Z)+=O(5)/22:4(7Z,10Z,13Z,16Z)); PC(20:4(6E,8Z,11Z,14Z)+=O(5)/22:5(4Z,7Z,10Z,13Z,16Z)); PC(20:4(6E,8Z,11Z,14Z)+=O(5)/22:5(7Z,10Z,13Z,16Z,19Z)); PC(20:4(6E,8Z,11Z,14Z)+=O(5)/22:6(4Z,7Z,10Z,13Z,16Z,19Z)); PC(20:4(6E,8Z,11Z,14Z)+=O(5)/24:0); PC(20:4(6E,8Z,11Z,14Z)+=O(5)/24:1(15Z)); PC(20:4(6E,8Z,11Z,14Z)+=O(5)/2:0); PC(20:4(6E,8Z,11Z,14Z)+=O(5)/DiMe(11,3)); PC(20:4(6E,8Z,11Z,14Z)+=O(5)/DiMe(11,5)); PC(20:4(6E,8Z,11Z,14Z)+=O(5)/DiMe(13,5)); PC(20:4(6E,8Z,11Z,14Z)+=O(5)/DiMe(9,3)); PC(20:4(6E,8Z,11Z,14Z)+=O(5)/DiMe(9,5)); PC(20:4(6E,8Z,11Z,14Z)+=O(5)/P-16:0); PC(20:4(6E,8Z,11Z,14Z)+=O(5)/P-18:0); PC(20:4(6E,8Z,11Z,14Z)+=O(5)/P-18:1(11Z)); PC(20:4(6E,8Z,11Z,14Z)+=O(5)/P-18:1(9Z)); PC(20:4(6E,8Z,11Z,14Z)-OH(5S)/14:0); PC(20:4(6E,8Z,11Z,14Z)-OH(5S)/14:1(9Z)); PC(20:4(6E,8Z,11Z,14Z)-OH(5S)/15:0); PC(20:4(6E,8Z,11Z,14Z)-OH(5S)/16:0); PC(20:4(6E,8Z,11Z,14Z)-OH(5S)/16:1(9Z)); PC(20:4(6E,8Z,11Z,14Z)-OH(5S)/17:0); PC(20:4(6E,8Z,11Z,14Z)-OH(5S)/18:0); PC(20:4(6E,8Z,11Z,14Z)-OH(5S)/18:1(11Z)); PC(20:4(6E,8Z,11Z,14Z)-OH(5S)/18:1(9Z)); PC(20:4(6E,8Z,11Z,14Z)-OH(5S)/18:2(9Z,12Z)); PC(20:4(6E,8Z,11Z,14Z)-OH(5S)/18:3(6Z,9Z,12Z)); PC(20:4(6E,8Z,11Z,14Z)-OH(5S)/18:3(9Z,12Z,15Z)); PC(20:4(6E,8Z,11Z,14Z)-OH(5S)/18:4(6Z,9Z,12Z,15Z)); PC(20:4(6E,8Z,11Z,14Z)-OH(5S)/20:0); PC(20:4(6E,8Z,11Z,14Z)-OH(5S)/20:1(11Z)); PC(20:4(6E,8Z,11Z,14Z)-OH(5S)/20:2(11Z,14Z)); PC(20:4(6E,8Z,11Z,14Z)-OH(5S)/20:3(5Z,8Z,11Z)); PC(20:4(6E,8Z,11Z,14Z)-OH(5S)/20:3(8Z,11Z,14Z)); PC(20:4(6E,8Z,11Z,14Z)-OH(5S)/20:4(5Z,8Z,11Z,14Z)); PC(20:4(6E,8Z,11Z,14Z)-OH(5S)/20:4(8Z,11Z,14Z,17Z)); PC(20:4(6E,8Z,11Z,14Z)-OH(5S)/20:5(5Z,8Z,11Z,14Z,17Z)); PC(20:4(6E,8Z,11Z,14Z)-OH(5S)/22:0); PC(20:4(6E,8Z,11Z,14Z)-OH(5S)/22:1(13Z)); PC(20:4(6E,8Z,11Z,14Z)-OH(5S)/22:2(13Z,16Z)); PC(20:4(6E,8Z,11Z,14Z)-OH(5S)/22:3(10Z,13Z,16Z)); PC(20:4(6E,8Z,11Z,14Z)-OH(5S)/22:4(7Z,10Z,13Z,16Z)); PC(20:4(6E,8Z,11Z,14Z)-OH(5S)/22:5(4Z,7Z,10Z,13Z,16Z)); PC(20:4(6E,8Z,11Z,14Z)-OH(5S)/22:5(7Z,10Z,13Z,16Z,19Z)); PC(20:4(6E,8Z,11Z,14Z)-OH(5S)/22:6(4Z,7Z,10Z,13Z,16Z,19Z)); PC(20:4(6E,8Z,11Z,14Z)-OH(5S)/24:0); PC(20:4(6E,8Z,11Z,14Z)-OH(5S)/24:1(15Z)); PC(20:4(6E,8Z,11Z,14Z)-OH(5S)/2:0); PC(20:4(6E,8Z,11Z,14Z)-OH(5S)/DiMe(11,3)); PC(20:4(6E,8Z,11Z,14Z)-OH(5S)/DiMe(11,5)); PC(20:4(6E,8Z,11Z,14Z)-OH(5S)/DiMe(13,5)); PC(20:4(6E,8Z,11Z,14Z)-OH(5S)/DiMe(9,3)); PC(20:4(6E,8Z,11Z,14Z)-OH(5S)/DiMe(9,5)); PC(20:4(6E,8Z,11Z,14Z)-OH(5S)/P-16:0); PC(20:4(6E,8Z,11Z,14Z)-OH(5S)/P-18:0); PC(20:4(6E,8Z,11Z,14Z)-OH(5S)/P-18:1(11Z)); PC(20:4(6E,8Z,11Z,14Z)-OH(5S)/P-18:1(9Z)); PC(20:4(6Z,8E,10E,14Z)-2OH(5S,12R)/14:0); PC(20:4(6Z,8E,10E,14Z)-2OH(5S,12R)/14:1(9Z)); PC(20:4(6Z,8E,10E,14Z)-2OH(5S,12R)/15:0); PC(20:4(6Z,8E,10E,14Z)-2OH(5S,12R)/16:0); PC(20:4(6Z,8E,10E,14Z)-2OH(5S,12R)/16:1(9Z)); PC(20:4(6Z,8E,10E,14Z)-2OH(5S,12R)/17:0); PC(20:4(6Z,8E,10E,14Z)-2OH(5S,12R)/18:0); PC(20:4(6Z,8E,10E,14Z)-2OH(5S,12R)/18:1(11Z)); PC(20:4(6Z,8E,10E,14Z)-2OH(5S,12R)/18:1(9Z)); PC(20:4(6Z,8E,10E,14Z)-2OH(5S,12R)/18:2(9Z,12Z)); PC(20:4(6Z,8E,10E,14Z)-2OH(5S,12R)/18:3(6Z,9Z,12Z)); PC(20:4(6Z,8E,10E,14Z)-2OH(5S,12R)/18:3(9Z,12Z,15Z)); PC(20:4(6Z,8E,10E,14Z)-2OH(5S,12R)/18:4(6Z,9Z,12Z,15Z)); PC(20:4(6Z,8E,10E,14Z)-2OH(5S,12R)/20:0); PC(20:4(6Z,8E,10E,14Z)-2OH(5S,12R)/20:1(11Z)); PC(20:4(6Z,8E,10E,14Z)-2OH(5S,12R)/20:2(11Z,14Z)); PC(20:4(6Z,8E,10E,14Z)-2OH(5S,12R)/20:3(5Z,8Z,11Z)); PC(20:4(6Z,8E,10E,14Z)-2OH(5S,12R)/20:3(8Z,11Z,14Z)); PC(20:4(6Z,8E,10E,14Z)-2OH(5S,12R)/20:4(5Z,8Z,11Z,14Z)); PC(20:4(6Z,8E,10E,14Z)-2OH(5S,12R)/20:4(8Z,11Z,14Z,17Z)); PC(20:4(6Z,8E,10E,14Z)-2OH(5S,12R)/20:5(5Z,8Z,11Z,14Z,17Z)); PC(20:4(6Z,8E,10E,14Z)-2OH(5S,12R)/22:0); PC(20:4(6Z,8E,10E,14Z)-2OH(5S,12R)/22:1(13Z)); PC(20:4(6Z,8E,10E,14Z)-2OH(5S,12R)/22:2(13Z,16Z)); PC(20:4(6Z,8E,10E,14Z)-2OH(5S,12R)/22:3(10Z,13Z,16Z)); PC(20:4(6Z,8E,10E,14Z)-2OH(5S,12R)/22:4(7Z,10Z,13Z,16Z)); PC(20:4(6Z,8E,10E,14Z)-2OH(5S,12R)/22:5(4Z,7Z,10Z,13Z,16Z)); PC(20:4(6Z,8E,10E,14Z)-2OH(5S,12R)/22:5(7Z,10Z,13Z,16Z,19Z)); PC(20:4(6Z,8E,10E,14Z)-2OH(5S,12R)/22:6(4Z,7Z,10Z,13Z,16Z,19Z)); PC(20:4(6Z,8E,10E,14Z)-2OH(5S,12R)/24:0); PC(20:4(6Z,8E,10E,14Z)-2OH(5S,12R)/24:1(15Z)); PC(20:4(6Z,8E,10E,14Z)-2OH(5S,12R)/2:0); PC(20:4(6Z,8E,10E,14Z)-2OH(5S,12R)/DiMe(11,3)); PC(20:4(6Z,8E,10E,14Z)-2OH(5S,12R)/DiMe(11,5)); PC(20:4(6Z,8E,10E,14Z)-2OH(5S,12R)/DiMe(13,5)); PC(20:4(6Z,8E,10E,14Z)-2OH(5S,12R)/DiMe(9,3)); PC(20:4(6Z,8E,10E,14Z)-2OH(5S,12R)/DiMe(9,5)); PC(20:4(6Z,8E,10E,14Z)-2OH(5S,12R)/P-16:0); PC(20:4(6Z,8E,10E,14Z)-2OH(5S,12R)/P-18:0); PC(20:4(6Z,8E,10E,14Z)-2OH(5S,12R)/P-18:1(11Z)); PC(20:4(6Z,8E,10E,14Z)-2OH(5S,12R)/P-18:1(9Z)); PC(20:4(7E,9E,11Z,13E)-3OH(5S,6R,15S)/14:0); PC(20:4(7E,9E,11Z,13E)-3OH(5S,6R,15S)/14:1(9Z)); PC(20:4(7E,9E,11Z,13E)-3OH(5S,6R,15S)/15:0); PC(20:4(7E,9E,11Z,13E)-3OH(5S,6R,15S)/16:0); PC(20:4(7E,9E,11Z,13E)-3OH(5S,6R,15S)/16:1(9Z)); PC(20:4(7E,9E,11Z,13E)-3OH(5S,6R,15S)/17:0); PC(20:4(7E,9E,11Z,13E)-3OH(5S,6R,15S)/18:0); PC(20:4(7E,9E,11Z,13E)-3OH(5S,6R,15S)/18:1(11Z)); PC(20:4(7E,9E,11Z,13E)-3OH(5S,6R,15S)/18:1(9Z))